AGORA2 Escherichia coli EC1865: Transport, periplasmatic (part 3 of 6)
Organism: Escherichia coli EC1865
1158 reactions.

- crotonobetaine [cytosol] => crotonobetaine [periplasm]. Crotonobetaine transport, periplasmatic, no gene assigned.
- Cu2+ [extracellular space] <=> Cu2+ [periplasm]. Cu2+ diffusion extracellular to periplasm, no gene assigned.
- ATP [cytosol] + Cu2+ [periplasm] + H2O [cytosol] => ADP [cytosol] + Cu2+ [cytosol] + H+ [cytosol] + phosphate [cytosol]. Copper transport via ABC system, periplasmatic, no gene assigned.
- ATP [cytosol] + Cu2+ [cytosol] + H2O [cytosol] => ADP [cytosol] + Cu2+ [periplasm] + H+ [cytosol] + phosphate [cytosol]. Copper export via ATPase, periplasmatic, no gene assigned.
- cerivastatin-M1-glucuronide [extracellular space] <=> cerivastatin-M1-glucuronide [periplasm]. cerivastatin-M1-glucuronide diffusion extracellular to periplasm, no gene assigned.
- cerivastatin-M1-glucuronide [periplasm] + H+ [periplasm] => cerivastatin-M1-glucuronide [cytosol] + H+ [cytosol]. Glucuronate transport in via proton symport cerivastatin-M1-glucuronide, periplasmatic, no gene assigned.
- cerivastatin-M23-glucuronide [extracellular space] <=> cerivastatin-M23-glucuronide [periplasm]. cerivastatin-M23-glucuronide diffusion extracellular to periplasm, no gene assigned.
- cerivastatin-M23-glucuronide [periplasm] + H+ [periplasm] => cerivastatin-M23-glucuronide [cytosol] + H+ [cytosol]. Glucuronate transport in via proton symport cerivastatin-M23-glucuronide, periplasmatic, no gene assigned.
- Cyanate [extracellular space] <=> Cyanate [periplasm]. Cyanate diffusion extracellular to periplasm, no gene assigned.
- Cyanate [periplasm] + H+ [periplasm] => Cyanate [cytosol] + H+ [cytosol]. Cyanate transport via proton symport, periplasmatic, no gene assigned.
- Cytidine [extracellular space] <=> Cytidine [periplasm]. Cytidine diffusion extracellular to periplasm, no gene assigned.
- Cytidine [periplasm] + H+ [periplasm] => Cytidine [cytosol] + H+ [cytosol]. cytidine transport in via proton symport, periplasmatic, no gene assigned.
- Cytidine [periplasm] + Sodium [periplasm] => Cytidine [cytosol] + Sodium [cytosol]. Cytidine Transport in via Sodium Symport, periplasmatic, no gene assigned.
- Clonazepam [extracellular space] <=> Clonazepam [periplasm]. Clonazepam diffusion extracellular to periplasm, no gene assigned.
- Deaminated Amiodarone Glucuronide (M14) [extracellular space] <=> Deaminated Amiodarone Glucuronide (M14) [periplasm]. Deaminated Amiodarone Glucuronide (M14) diffusion extracellular to periplasm, no gene assigned.
- Deaminated Amiodarone Glucuronide (M14) [periplasm] + H+ [periplasm] => Deaminated Amiodarone Glucuronide (M14) [cytosol] + H+ [cytosol]. Glucuronate transport in via proton symport Deaminated Amiodarone Glucuronide (M14), periplasmatic, no gene assigned.
- Deaminated Amiodarone (M5) [cytosol] => Deaminated Amiodarone (M5) [periplasm]. beta-glucuronidase reaction product export Deaminated Amiodarone (M5), periplasmatic, no gene assigned.
- Deaminated Amiodarone (M5) [extracellular space] <=> Deaminated Amiodarone (M5) [periplasm]. Deaminated Amiodarone (M5) diffusion extracellular to periplasm, no gene assigned.
- 2-deoxyadenosine [extracellular space] <=> 2-deoxyadenosine [periplasm]. 2-deoxyadenosine diffusion extracellular to periplasm, no gene assigned.
- 2-deoxyadenosine [periplasm] + H+ [periplasm] <=> 2-deoxyadenosine [cytosol] + H+ [cytosol]. deoxyadenosine transport in via proton symport reversible, periplasmatic, no gene assigned.
- Diclofenac Acyl Glucuronide [extracellular space] <=> Diclofenac Acyl Glucuronide [periplasm]. Diclofenac Acyl Glucuronide diffusion extracellular to periplasm, no gene assigned.
- Diclofenac Acyl Glucuronide [periplasm] + H+ [periplasm] => Diclofenac Acyl Glucuronide [cytosol] + H+ [cytosol]. Glucuronate transport in via proton symport Diclofenac Acyl Glucuronide, periplasmatic, no gene assigned.
- Diclofenac [cytosol] => Diclofenac [periplasm]. beta-glucuronidase reaction product export Diclofenac, periplasmatic, no gene assigned.
- Diclofenac [extracellular space] <=> Diclofenac [periplasm]. Diclofenac diffusion extracellular to periplasm, no gene assigned.
- deoxycholic acid [extracellular space] <=> deoxycholic acid [periplasm]. deoxycholic acid diffusion extracellular to periplasm, no gene assigned.
- Deoxycytidine [extracellular space] <=> Deoxycytidine [periplasm]. Deoxycytidine diffusion extracellular to periplasm, no gene assigned.
- Deoxycytidine [periplasm] + H+ [periplasm] <=> Deoxycytidine [cytosol] + H+ [cytosol]. deoxycytidine transport in via proton symport reversible, periplasmatic, no gene assigned.
- Di-N-Desethylamiodarone Glucuronide Conjugate (DDEA_Glc) [extracellular space] <=> Di-N-Desethylamiodarone Glucuronide Conjugate (DDEA_Glc) [periplasm]. Di-N-Desethylamiodarone Glucuronide Conjugate (DDEA_Glc)  diffusion extracellular to periplasm, no gene assigned.
- Di-N-Desethylamiodarone Glucuronide Conjugate (DDEA_Glc) [periplasm] + H+ [periplasm] => Di-N-Desethylamiodarone Glucuronide Conjugate (DDEA_Glc) [cytosol] + H+ [cytosol]. Glucuronate transport in via proton symport Di-N-Desethylamiodarone Glucuronide Conjugate (DDEA_Glc), periplasmatic, no gene assigned.
- Di-N-Desethylamiodarone (DDEA) [cytosol] => Di-N-Desethylamiodarone (DDEA) [periplasm]. beta-glucuronidase reaction product export Di-N-Desethylamiodarone (DDEA), periplasmatic, no gene assigned.
- Di-N-Desethylamiodarone (DDEA) [extracellular space] <=> Di-N-Desethylamiodarone (DDEA) [periplasm]. Di-N-Desethylamiodarone (DDEA)  diffusion extracellular to periplasm, no gene assigned.
- Desmethylastemozole Glucuronide [extracellular space] <=> Desmethylastemozole Glucuronide [periplasm]. Desmethylastemozole Glucuronide diffusion extracellular to periplasm, no gene assigned.
- Desmethylastemozole Glucuronide [periplasm] + H+ [periplasm] => Desmethylastemozole Glucuronide [cytosol] + H+ [cytosol]. Glucuronate transport in via proton symport Desmethylastemozole Glucuronide, periplasmatic, no gene assigned.
- Desmethylastemizole [cytosol] => Desmethylastemizole [periplasm]. beta-glucuronidase reaction product export Desmethylastemizole, periplasmatic, no gene assigned.
- Desmethylastemizole [extracellular space] <=> Desmethylastemizole [periplasm]. Desmethylastemizole diffusion extracellular to periplasm, no gene assigned.
- Gemcitabine [extracellular space] <=> Gemcitabine [periplasm]. Gemcitabine diffusion extracellular to periplasm, no gene assigned.
- Gemcitabine + H2O + H+ => 2,2-Difluorodeoxyuridine + Ammonium in the periplasm. Cytidine Deaminase (Gemcitabine), periplasmatic, no gene assigned.
- 2,2-Difluorodeoxyuridine [extracellular space] <=> 2,2-Difluorodeoxyuridine [periplasm]. 2,2-Difluorodeoxyuridine diffusion extracellular to periplasm, no gene assigned.
- glycochenodeoxycholate [extracellular space] <=> glycochenodeoxycholate [periplasm]. glycochenodeoxycholate diffusion extracellular to periplasm, no gene assigned.
- Deoxyguanosine [extracellular space] <=> Deoxyguanosine [periplasm]. Deoxyguanosine diffusion extracellular to periplasm, no gene assigned.
- Deoxyguanosine [periplasm] + H+ [periplasm] => Deoxyguanosine [cytosol] + H+ [cytosol]. deoxyguanosine transport in via proton symport, periplasmatic, no gene assigned.
- 5,6-Dihydro-5-fluorouracil [extracellular space] <=> 5,6-Dihydro-5-fluorouracil [periplasm]. 5,6-Dihydro-5-fluorouracil diffusion extracellular to periplasm, no gene assigned.
- 5,6-Dihydro-5-fluorouracil [periplasm] <=> 5,6-Dihydro-5-fluorouracil [cytosol]. 5,6-Dihydro 5-Fluoro Uracil Transport via Faciliated Diffusion, periplasmatic, no gene assigned.
- 2,3-dihydroxicinnamic acid [extracellular space] <=> 2,3-dihydroxicinnamic acid [periplasm]. 2,3-dihydroxicinnamic acid diffusion extracellular to periplasm, no gene assigned.
- 2,3-dihydroxicinnamic acid [periplasm] + H+ [periplasm] <=> 2,3-dihydroxicinnamic acid [cytosol] + H+ [cytosol]. 2,3-dihydroxicinnamic acid transport in via proton symport reversible, periplasmatic, no gene assigned.
- 3-(2,3-Dihydroxyphenyl)propanoate [extracellular space] <=> 3-(2,3-Dihydroxyphenyl)propanoate [periplasm]. 3-(2,3-Dihydroxyphenyl)propanoate diffusion extracellular to periplasm, no gene assigned.
- 3-(2,3-Dihydroxyphenyl)propanoate [periplasm] + H+ [periplasm] <=> 3-(2,3-Dihydroxyphenyl)propanoate [cytosol] + H+ [cytosol]. 3-(2,3-Dihydroxyphenyl)propanoate transport in via proton symport reversible, periplasmatic, no gene assigned.
- Digoxin 16-Glucuronide [extracellular space] <=> Digoxin 16-Glucuronide [periplasm]. Digoxin 16-Glucuronide diffusion extracellular to periplasm, no gene assigned.
- Digoxin 16-Glucuronide [periplasm] + H+ [periplasm] => Digoxin 16-Glucuronide [cytosol] + H+ [cytosol]. Glucuronate transport in via proton symport Digoxin 16-Glucuronide, periplasmatic, no gene assigned.
- Digoxin [cytosol] => Digoxin [periplasm]. beta-glucuronidase reaction product export Digoxin, periplasmatic, no gene assigned.
- Digoxin [extracellular space] <=> Digoxin [periplasm]. Digoxin diffusion extracellular to periplasm, no gene assigned.
- Deoxyinosine [extracellular space] <=> Deoxyinosine [periplasm]. Deoxyinosine diffusion extracellular to periplasm, no gene assigned.
- Deoxyinosine [periplasm] + H+ [periplasm] => Deoxyinosine [cytosol] + H+ [cytosol]. deoxyinosine transport in via proton symport, periplasmatic, no gene assigned.
- Deleobuvir Glucuronide [extracellular space] <=> Deleobuvir Glucuronide [periplasm]. Deleobuvir Glucuronide diffusion extracellular to periplasm, no gene assigned.
- Deleobuvir Glucuronide [periplasm] + H+ [periplasm] => Deleobuvir Glucuronide [cytosol] + H+ [cytosol]. Glucuronate transport in via proton symport Deleobuvir Glucuronide, periplasmatic, no gene assigned.
- Deleobuvir [cytosol] => Deleobuvir [periplasm]. beta-glucuronidase reaction product export Deleobuvir, periplasmatic, no gene assigned.
- Deleobuvir [extracellular space] <=> Deleobuvir [periplasm]. Deleobuvir diffusion extracellular to periplasm, no gene assigned.
- Dimethylamine [extracellular space] <=> Dimethylamine [periplasm]. Dimethylamine diffusion extracellular to periplasm, no gene assigned.
- Dimethylamine [periplasm] + H+ [periplasm] <=> Dimethylamine [cytosol] + H+ [cytosol]. Dimethylamine transport via proton symport, reversible, periplasmatic, no gene assigned.
- Dimethyl sulfoxide [extracellular space] <=> Dimethyl sulfoxide [periplasm]. Dimethyl sulfoxide diffusion extracellular to periplasm, no gene assigned.
- Dimethyl sulfide [extracellular space] <=> Dimethyl sulfide [periplasm]. Dimethyl sulfide diffusion extracellular to periplasm, no gene assigned.
- 5-O-Desmethyl Donepezil [cytosol] => 5-O-Desmethyl Donepezil [periplasm]. beta-glucuronidase reaction product export 5-O-Desmethyl Donepezil, periplasmatic, no gene assigned.
- 5-O-Desmethyl Donepezil [extracellular space] <=> 5-O-Desmethyl Donepezil [periplasm]. 5-O-Desmethyl Donepezil diffusion extracellular to periplasm, no gene assigned.
- 6-O-Desmethyldonepezil [cytosol] => 6-O-Desmethyldonepezil [periplasm]. beta-glucuronidase reaction product export 6-O-Desmethyldonepezil, periplasmatic, no gene assigned.
- 6-O-Desmethyldonepezil [extracellular space] <=> 6-O-Desmethyldonepezil [periplasm]. 6-O-Desmethyldonepezil diffusion extracellular to periplasm, no gene assigned.
- Donepezil Metabolite M11 [extracellular space] <=> Donepezil Metabolite M11 [periplasm]. Donepezil Metabolite M11 diffusion extracellular to periplasm, no gene assigned.
- Donepezil Metabolite M11 [periplasm] + H+ [periplasm] => Donepezil Metabolite M11 [cytosol] + H+ [cytosol]. Glucuronate transport in via proton symport Donepezil Metabolite M11, periplasmatic, no gene assigned.
- Donepezil Metabolite M12 [extracellular space] <=> Donepezil Metabolite M12 [periplasm]. Donepezil Metabolite M12 diffusion extracellular to periplasm, no gene assigned.
- Donepezil Metabolite M12 [periplasm] + H+ [periplasm] => Donepezil Metabolite M12 [cytosol] + H+ [cytosol]. Glucuronate transport in via proton symport Donepezil Metabolite M12, periplasmatic, no gene assigned.
- Donepezil Metabolite M13 [extracellular space] <=> Donepezil Metabolite M13 [periplasm]. Donepezil Metabolite M13 diffusion extracellular to periplasm, no gene assigned.
- Donepezil Metabolite M13 [periplasm] + H+ [periplasm] => Donepezil Metabolite M13 [cytosol] + H+ [cytosol]. Glucuronate transport in via proton symport Donepezil Metabolite M13, periplasmatic, no gene assigned.
- Donepezil Metabolite M14 [extracellular space] <=> Donepezil Metabolite M14 [periplasm]. Donepezil Metabolite M14 diffusion extracellular to periplasm, no gene assigned.
- Donepezil Metabolite M14 [periplasm] + H+ [periplasm] => Donepezil Metabolite M14 [cytosol] + H+ [cytosol]. Glucuronate transport in via proton symport Donepezil Metabolite M14, periplasmatic, no gene assigned.
- Donepezil Metabolite M9 [cytosol] => Donepezil Metabolite M9 [periplasm]. beta-glucuronidase reaction product export Donepezil Metabolite M9, periplasmatic, no gene assigned.
- Donepezil Metabolite M9 [extracellular space] <=> Donepezil Metabolite M9 [periplasm]. Donepezil Metabolite M9 diffusion extracellular to periplasm, no gene assigned.
- Etravarine Dihydroxylated Glucuronide [extracellular space] <=> Etravarine Dihydroxylated Glucuronide [periplasm]. Etravarine Dihydroxylated Glucuronide diffusion extracellular to periplasm, no gene assigned.
- Etravarine Dihydroxylated Glucuronide [periplasm] + H+ [periplasm] => Etravarine Dihydroxylated Glucuronide [cytosol] + H+ [cytosol]. Glucuronate transport in via proton symport Etravarine Dihydroxylated Glucuronide, periplasmatic, no gene assigned.
- Etravarine Dihydroxylated (M4, M5, M6) [cytosol] => Etravarine Dihydroxylated (M4, M5, M6) [periplasm]. beta-glucuronidase reaction product export Etravarine Dihydroxylated (M4  M5  M6), periplasmatic, no gene assigned.
- Etravarine Dihydroxylated (M4, M5, M6) [extracellular space] <=> Etravarine Dihydroxylated (M4, M5, M6) [periplasm]. Etravarine Dihydroxylated (M4, M5, M6) diffusion extracellular to periplasm, no gene assigned.
- Dihydroxyvoriconazole Glucuronide [extracellular space] <=> Dihydroxyvoriconazole Glucuronide [periplasm]. Dihydroxyvoriconazole Glucuronide diffusion extracellular to periplasm, no gene assigned.
- Dihydroxyvoriconazole Glucuronide [periplasm] + H+ [periplasm] => Dihydroxyvoriconazole Glucuronide [cytosol] + H+ [cytosol]. Glucuronate transport in via proton symport Dihydroxyvoriconazole Glucuronide, periplasmatic, no gene assigned.
- Dihydroxyvoriconazole [cytosol] => Dihydroxyvoriconazole [periplasm]. beta-glucuronidase reaction product export Dihydroxyvoriconazole, periplasmatic, no gene assigned.
- Dihydroxyvoriconazole [extracellular space] <=> Dihydroxyvoriconazole [periplasm]. Dihydroxyvoriconazole diffusion extracellular to periplasm, no gene assigned.
- 2-deoxy-D-ribose [extracellular space] <=> 2-deoxy-D-ribose [periplasm]. 2-deoxy-D-ribose diffusion extracellular to periplasm, no gene assigned.
- ATP [cytosol] + 2-deoxy-D-ribose [periplasm] + H2O [cytosol] => ADP [cytosol] + 2-deoxy-D-ribose [cytosol] + H+ [cytosol] + phosphate [cytosol]. Deoxyribose transport via ABC system, periplasmatic, no gene assigned.
- Deoxyuridine [extracellular space] <=> Deoxyuridine [periplasm]. Deoxyuridine diffusion extracellular to periplasm, no gene assigned.
- Deoxyuridine [periplasm] + H+ [periplasm] => Deoxyuridine [cytosol] + H+ [cytosol]. deoxyuridine transport in via proton symport, periplasmatic, no gene assigned.
- Dextrorphan O-Glucuronide [extracellular space] <=> Dextrorphan O-Glucuronide [periplasm]. Dextrorphan O-Glucuronide diffusion extracellular to periplasm, no gene assigned.
- Dextrorphan O-Glucuronide [periplasm] + H+ [periplasm] => Dextrorphan O-Glucuronide [cytosol] + H+ [cytosol]. Glucuronate transport in via proton symport Dextrorphan O-Glucuronide, periplasmatic, no gene assigned.
- Dextrorphan [cytosol] => Dextrorphan [periplasm]. beta-glucuronidase reaction product export Dextrorphan, periplasmatic, no gene assigned.
- Dextrorphan [extracellular space] <=> Dextrorphan [periplasm]. Dextrorphan diffusion extracellular to periplasm, no gene assigned.
- Efavirenz Glucuronide [extracellular space] <=> Efavirenz Glucuronide [periplasm]. Efavirenz Glucuronide diffusion extracellular to periplasm, no gene assigned.
- Efavirenz Glucuronide [periplasm] + H+ [periplasm] => Efavirenz Glucuronide [cytosol] + H+ [cytosol]. Glucuronate transport in via proton symport Efavirenz Glucuronide, periplasmatic, no gene assigned.
- Efavirenz [cytosol] => Efavirenz [periplasm]. beta-glucuronidase reaction product export Efavirenz, periplasmatic, no gene assigned.
- Efavirenz [extracellular space] <=> Efavirenz [periplasm]. Efavirenz diffusion extracellular to periplasm, no gene assigned.
- Eltrombopag Glucuronide (M2) [extracellular space] <=> Eltrombopag Glucuronide (M2) [periplasm]. Eltrombopag Glucuronide (M2) diffusion extracellular to periplasm, no gene assigned.
- Eltrombopag Glucuronide (M2) [periplasm] + H+ [periplasm] => Eltrombopag Glucuronide (M2) [cytosol] + H+ [cytosol]. Glucuronate transport in via proton symport Eltrombopag Glucuronide (M2), periplasmatic, no gene assigned.
- Eltrombopag M3 (Glucuronide Conjugate) [extracellular space] <=> Eltrombopag M3 (Glucuronide Conjugate) [periplasm]. Eltrombopag M3 (Glucuronide Conjugate) diffusion extracellular to periplasm, no gene assigned.
- Eltrombopag M3 (Glucuronide Conjugate) [periplasm] + H+ [periplasm] => Eltrombopag M3 (Glucuronide Conjugate) [cytosol] + H+ [cytosol]. Glucuronate transport in via proton symport Eltrombopag M3 (Glucuronide Conjugate), periplasmatic, no gene assigned.
- Eltrombopag M4 (Glucuronide Conjugate) [extracellular space] <=> Eltrombopag M4 (Glucuronide Conjugate) [periplasm]. Eltrombopag M4 (Glucuronide Conjugate) diffusion extracellular to periplasm, no gene assigned.
- Eltrombopag M4 (Glucuronide Conjugate) [periplasm] + H+ [periplasm] => Eltrombopag M4 (Glucuronide Conjugate) [cytosol] + H+ [cytosol]. Glucuronate transport in via proton symport Eltrombopag M4 (Glucuronide Conjugate), periplasmatic, no gene assigned.
- Eltrombopag [cytosol] => Eltrombopag [periplasm]. beta-glucuronidase reaction product export Eltrombopag, periplasmatic, no gene assigned.
- Eltrombopag [extracellular space] <=> Eltrombopag [periplasm]. Eltrombopag diffusion extracellular to periplasm, no gene assigned.
- 17beta-estradiol 3-glucosiduronic acid [extracellular space] <=> 17beta-estradiol 3-glucosiduronic acid [periplasm]. 17beta-estradiol 3-glucosiduronic acid diffusion extracellular to periplasm, no gene assigned.
- 17beta-estradiol 3-glucosiduronic acid [periplasm] + H+ [periplasm] => 17beta-estradiol 3-glucosiduronic acid [cytosol] + H+ [cytosol]. Glucuronate transport in via proton symport estradiol-17-glucuronide, periplasmatic, no gene assigned.
- Estradiol c [cytosol] => Estradiol c [periplasm]. beta-glucuronidase reaction product export estradiol, periplasmatic, no gene assigned.
- Estradiol c [extracellular space] <=> Estradiol c [periplasm]. estradiol diffusion extracellular to periplasm, no gene assigned.
- 16-Glucuronide-estriol [extracellular space] <=> 16-Glucuronide-estriol [periplasm]. 16-Glucuronide-estriol diffusion extracellular to periplasm, no gene assigned.
- 16-Glucuronide-estriol [periplasm] + H+ [periplasm] => 16-Glucuronide-estriol [cytosol] + H+ [cytosol]. Glucuronate transport in via proton symport estriol-16-glucuronide, periplasmatic, no gene assigned.
- Estriol c [cytosol] => Estriol c [periplasm]. beta-glucuronidase reaction product export estriol, periplasmatic, no gene assigned.
- Estriol c [extracellular space] <=> Estriol c [periplasm]. estriol diffusion extracellular to periplasm, no gene assigned.
- estrone 3-glucosiduronic acid [extracellular space] <=> estrone 3-glucosiduronic acid [periplasm]. estrone 3-glucosiduronic acid diffusion extracellular to periplasm, no gene assigned.
- estrone 3-glucosiduronic acid [periplasm] + H+ [periplasm] => estrone 3-glucosiduronic acid [cytosol] + H+ [cytosol]. Glucuronate transport in via proton symport Estrone-3-glucuronide, periplasmatic, no gene assigned.
- Estrone cytosol [extracellular space] <=> Estrone cytosol [periplasm]. estrone diffusion extracellular to periplasm, no gene assigned.
- Estrone cytosol [cytosol] => Estrone cytosol [periplasm]. beta-glucuronidase reaction product export estrone, periplasmatic, no gene assigned.
- Ethanolamine [extracellular space] <=> Ethanolamine [periplasm]. etha[c] diffusion extracellular to periplasm, no gene assigned.
- Ethanolamine [periplasm] + H+ [periplasm] => Ethanolamine [cytosol] + H+ [cytosol]. Ethanolamine transport in via proton symport, periplasmatic, no gene assigned.
- ethanesulfonate [extracellular space] <=> ethanesulfonate [periplasm]. ethanesulfonate diffusion extracellular to periplasm, no gene assigned.
- ATP [cytosol] + ethanesulfonate [periplasm] + H2O [cytosol] => ADP [cytosol] + ethanesulfonate [cytosol] + H+ [cytosol] + phosphate [cytosol]. ethanesulfonate transport via ABC system, periplasmatic, no gene assigned.
- Ethanol [extracellular space] <=> Ethanol [periplasm]. ethanol diffusion extracellular to periplasm, no gene assigned.
- Ethanol [periplasm] + H+ [periplasm] <=> Ethanol [cytosol] + H+ [cytosol]. ethanol reversible transport via proton symport, periplasmatic, no gene assigned.
- Ezetimibe Glucuronide [extracellular space] <=> Ezetimibe Glucuronide [periplasm]. Ezetimibe Glucuronide diffusion extracellular to periplasm, no gene assigned.
- Ezetimibe Glucuronide [periplasm] + H+ [periplasm] => Ezetimibe Glucuronide [cytosol] + H+ [cytosol]. Glucuronate transport in via proton symport Ezetimibe Glucuronide, periplasmatic, no gene assigned.
- Ezetimibe [cytosol] => Ezetimibe [periplasm]. beta-glucuronidase reaction product export Ezetimibe, periplasmatic, no gene assigned.
- Ezetimibe [extracellular space] <=> Ezetimibe [periplasm]. Ezetimibe diffusion extracellular to periplasm, no gene assigned.
- formaldehyde [extracellular space] <=> formaldehyde [periplasm]. formaldehyde diffusion extracellular to periplasm, no gene assigned.
- formaldehyde [periplasm] <=> formaldehyde [cytosol]. Free Diffusion, periplasmatic, no gene assigned.
- 5-Fluorocytosine [extracellular space] <=> 5-Fluorocytosine [periplasm]. 5-Fluorocytosine diffusion extracellular to periplasm, no gene assigned.
- 5-Fluorocytosine [periplasm] <=> 5-Fluorocytosine [cytosol]. 5-fluorocytosine transport via Faciliated Diffusion, periplasmatic, no gene assigned.
- Fe2+ [extracellular space] <=> Fe2+ [periplasm]. Fe2+ diffusion extracellular to periplasm, no gene assigned.
- ATP [cytosol] + Fe2+ [periplasm] + H2O [cytosol] => ADP [cytosol] + Fe2+ [cytosol] + H+ [cytosol] + phosphate [cytosol]. iron (II) transport via ABC system, periplasmatic, no gene assigned.
- Fe3+ [extracellular space] <=> Fe3+ [periplasm]. Fe3+ diffusion extracellular to periplasm, no gene assigned.
- ATP [cytosol] + Fe3+ [periplasm] + H2O [cytosol] => ADP [cytosol] + Fe3+ [cytosol] + H+ [cytosol] + phosphate [cytosol]. iron (III) transport via ABC system, periplasmatic (EC 3.6.3.30), no gene assigned.
- Fe3+ [periplasm] => Fe3+ [cytosol]. iron III transport, periplasmatic, no gene assigned.
- Ferrichrome [extracellular space] <=> Ferrichrome [periplasm]. Ferrichrome diffusion extracellular to periplasm, no gene assigned.
- ATP [cytosol] + Ferrichrome [periplasm] + H2O [cytosol] => ADP [cytosol] + Ferrichrome [cytosol] + H+ [cytosol] + phosphate [cytosol]. Ferrichrome transport via ABC module, periplasmatic (EC 3.6.3.34), no gene assigned.
- Folate [cytosol] => Folate [periplasm]. Folate secretion, periplasmatic, no gene assigned.
- Folate [extracellular space] <=> Folate [periplasm]. Folate diffusion extracellular to periplasm, no gene assigned.
- Formate [extracellular space] <=> Formate [periplasm]. Formate diffusion extracellular to periplasm, no gene assigned.
- Formate [periplasm] + H+ [periplasm] <=> Formate [cytosol] + H+ [cytosol]. formate transport in via proton symport, periplasmatic, no gene assigned.
- D-Fructuronate [extracellular space] <=> D-Fructuronate [periplasm]. D-Fructuronate diffusion extracellular to periplasm, no gene assigned.
- D-Fructuronate [periplasm] + H+ [periplasm] <=> D-Fructuronate [cytosol] + H+ [cytosol]. D-fructuronate transport via proton symport, reversible, periplasmatic, no gene assigned.
- D-Fructose [extracellular space] <=> D-Fructose [periplasm]. D-Fructose diffusion extracellular to periplasm, no gene assigned.
- D-Fructose [periplasm] + Phosphoenolpyruvate [cytosol] => D-Fructose 1-phosphate [cytosol] + Pyruvate [cytosol]. D-fructose transport via PEP:Pyr PTS, periplasmatic, no gene assigned.
- L-Fucose 1-phosphate [extracellular space] <=> L-Fucose 1-phosphate [periplasm]. L-Fucose 1-phosphate diffusion extracellular to periplasm, no gene assigned.
- L-Fucose 1-phosphate [periplasm] + 2 phosphate [cytosol] <=> L-Fucose 1-phosphate [cytosol] + 2 phosphate [periplasm]. Fucose 1-phosphate transport via phosphate antiport, periplasmatic, no gene assigned.
- Fumarate [extracellular space] <=> Fumarate [periplasm]. Fumarate diffusion extracellular to periplasm, no gene assigned.
- Fumarate [periplasm] + 2 H+ [periplasm] => Fumarate [cytosol] + 2 H+ [cytosol]. Fumarate transport via proton symport (2 H), periplasmatic, no gene assigned.
- Fumarate [cytosol] <=> Fumarate [periplasm]. Fumarate transport via diffusion, periplasmatic, no gene assigned.
- Fumarate [periplasm] + H+ [periplasm] => Fumarate [cytosol] + H+ [cytosol]. fumarate irreversible transport via symport, periplasmatic, no gene assigned.
- fluvstatin-glucuronide [extracellular space] <=> fluvstatin-glucuronide [periplasm]. fluvstatin-glucuronide diffusion extracellular to periplasm, no gene assigned.
- fluvstatin-glucuronide [periplasm] + H+ [periplasm] => fluvstatin-glucuronide [cytosol] + H+ [cytosol]. Glucuronate transport in via proton symport fluvstatin-glucuronide, periplasmatic, no gene assigned.
- des-isopropyl-dihydro-fluvastatin-tetranor-glucuronide [extracellular space] <=> des-isopropyl-dihydro-fluvastatin-tetranor-glucuronide [periplasm]. des-isopropyl-dihydro-fluvastatin-tetranor-glucuronide diffusion extracellular to periplasm, no gene assigned.
- des-isopropyl-dihydro-fluvastatin-tetranor-glucuronide [periplasm] + H+ [periplasm] => des-isopropyl-dihydro-fluvastatin-tetranor-glucuronide [cytosol] + H+ [cytosol]. Glucuronate transport in via proton symport des-isopropyl-dihydro-fluvastatin-tetranor-glucuronide, periplasmatic, no gene assigned.
- des-isopropyl-dihydro-fluvastatin-tetranor [cytosol] => des-isopropyl-dihydro-fluvastatin-tetranor [periplasm]. beta-glucuronidase reaction product export des-isopropyl-dihydro-fluvastatin-tetranor, periplasmatic, no gene assigned.
- des-isopropyl-dihydro-fluvastatin-tetranor [extracellular space] <=> des-isopropyl-dihydro-fluvastatin-tetranor [periplasm]. des-isopropyl-dihydro-fluvastatin-tetranor diffusion extracellular to periplasm, no gene assigned.
- fluvastatin [cytosol] => fluvastatin [periplasm]. beta-glucuronidase reaction product export fluvastatin, periplasmatic, no gene assigned.
- fluvastatin [extracellular space] <=> fluvastatin [periplasm]. fluvastatin diffusion extracellular to periplasm, no gene assigned.
- D-Glucose 6-phosphate [extracellular space] <=> D-Glucose 6-phosphate [periplasm]. D-Glucose 6-phosphate diffusion extracellular to periplasm, no gene assigned.
- D-Glucose 6-phosphate [periplasm] + 2 phosphate [cytosol] => D-Glucose 6-phosphate [cytosol] + 2 phosphate [periplasm]. Glucose-6-phosphate transport via phosphate antiport, periplasmatic, no gene assigned.
- D-Galactonate [extracellular space] <=> D-Galactonate [periplasm]. D-Galactonate diffusion extracellular to periplasm, no gene assigned.
- D-Galactonate [periplasm] + H+ [periplasm] <=> D-Galactonate [cytosol] + H+ [cytosol]. D-galactonate transport via proton symport, reversible, periplasmatic, no gene assigned.
- D-Galactarate [extracellular space] <=> D-Galactarate [periplasm]. D-Galactarate diffusion extracellular to periplasm, no gene assigned.
- D-Galactarate [periplasm] + H+ [periplasm] <=> D-Galactarate [cytosol] + H+ [cytosol]. galactarate transport in via proton symport, periplasmatic, no gene assigned.
- galactitol [extracellular space] <=> galactitol [periplasm]. galactitol diffusion extracellular to periplasm, no gene assigned.
- galactitol [periplasm] + Phosphoenolpyruvate [cytosol] => Galactitol 1-phosphate [cytosol] + Pyruvate [cytosol]. Galactitol transport via PEP:Pyr PTS, periplasmatic, no gene assigned.
- D-Galacturonate [cytosol] + H+ [cytosol] <=> D-Galacturonate [periplasm] + H+ [periplasm]. galacturonate transport in via proton symport, periplasmatic, no gene assigned.
- D-Galacturonate [extracellular space] <=> D-Galacturonate [periplasm]. D-Galacturonate diffusion extracellular to periplasm, no gene assigned.
- D-Galactose [extracellular space] <=> D-Galactose [periplasm]. D-Galactose diffusion extracellular to periplasm, no gene assigned.
- ATP [cytosol] + D-Galactose [periplasm] + H2O [cytosol] => ADP [cytosol] + D-Galactose [cytosol] + H+ [cytosol] + phosphate [cytosol]. D-galactose transport via ABC system, periplasmatic (EC 3.6.3.17), no gene assigned.
- D-Galactose [periplasm] <=> D-Galactose [cytosol]. Galactose Transport (Uniport), periplasmatic, no gene assigned.
- D-Galactose [periplasm] + 2 H+ [periplasm] => D-Galactose [cytosol] + 2 H+ [cytosol]. D-Galactose Transport via Proton Symport, periplasmatic, no gene assigned.
- D-Glucosamine [extracellular space] <=> D-Glucosamine [periplasm]. D-Glucosamine diffusion extracellular to periplasm, no gene assigned.
- D-Glucosamine [periplasm] + Phosphoenolpyruvate [cytosol] => D-Glucosamine 6-phosphate [cytosol] + Pyruvate [cytosol]. D-glucosamine transport via PEP:Pyr PTS, periplasmatic, no gene assigned.
- gamma-butyrobetaine [cytosol] => gamma-butyrobetaine [periplasm]. gamma-butyrobetaine transport, periplasmatic, no gene assigned.
- glycocholate [extracellular space] <=> glycocholate [periplasm]. Glycocholate diffusion extracellular to periplasm, no gene assigned.
- glucuronide-conjugate of 3-methoxy-acetaminophen [extracellular space] <=> glucuronide-conjugate of 3-methoxy-acetaminophen [periplasm]. glucuronide-conjugate of 3-methoxy-acetaminophen diffusion extracellular to periplasm, no gene assigned.
- glucuronide-conjugate of 3-methoxy-acetaminophen [periplasm] + H+ [periplasm] => glucuronide-conjugate of 3-methoxy-acetaminophen [cytosol] + H+ [cytosol]. Glucuronate transport in via proton symport glucuronide-conjugate of 3-methoxy-acetaminophen, periplasmatic, no gene assigned.
- D-gluconate [extracellular space] <=> D-gluconate [periplasm]. D-gluconate diffusion extracellular to periplasm, no gene assigned.
- D-gluconate [periplasm] + H+ [periplasm] <=> D-gluconate [cytosol] + H+ [cytosol]. D-gluconate transport via proton symport, reversible, periplasmatic, no gene assigned.
- D-glucarate(2-) [extracellular space] <=> D-glucarate(2-) [periplasm]. D-glucarate(2-) diffusion extracellular to periplasm, no gene assigned.
- D-glucarate(2-) [periplasm] + H+ [periplasm] <=> D-glucarate(2-) [cytosol] + H+ [cytosol]. glucarate transport in via proton symport, periplasmatic, no gene assigned.
- D-glucuronate [extracellular space] <=> D-glucuronate [periplasm]. D-glucuronate diffusion extracellular to periplasm, no gene assigned.
- D-glucuronate [periplasm] + H+ [periplasm] <=> D-glucuronate [cytosol] + H+ [cytosol]. glucuronate transport in via proton symport, periplasmatic, no gene assigned.
- D-glucose [extracellular space] <=> D-glucose [periplasm]. D-glucose diffusion extracellular to periplasm, no gene assigned.
- ATP [cytosol] + D-glucose [periplasm] + H2O [cytosol] => ADP [cytosol] + D-glucose [cytosol] + H+ [cytosol] + phosphate [cytosol]. D-glucose transport via ABC system, periplasmatic (EC 3.6.3.17), no gene assigned.
- D-glucose [periplasm] + Phosphoenolpyruvate [cytosol] => D-Glucose 6-phosphate [cytosol] + Pyruvate [cytosol]. D-glucose transport via PEP:Pyr PTS, periplasmatic, no gene assigned.
- L-glutamine [extracellular space] <=> L-glutamine [periplasm]. L-glutamine diffusion extracellular to periplasm, no gene assigned.
- ATP [cytosol] + L-glutamine [periplasm] + H2O [cytosol] => ADP [cytosol] + L-glutamine [cytosol] + H+ [cytosol] + phosphate [cytosol]. L-glutamine transport via ABC system, periplasmatic (EC 3.6.3.21), no gene assigned.
- L-glutamine [periplasm] + H+ [periplasm] <=> L-glutamine [cytosol] + H+ [cytosol]. L-glutamine reversible transport via proton symport, periplasmatic, no gene assigned.
- Galantamine Glucuronide [extracellular space] <=> Galantamine Glucuronide [periplasm]. Galantamine Glucuronide diffusion extracellular to periplasm, no gene assigned.
- Galantamine Glucuronide [periplasm] + H+ [periplasm] => Galantamine Glucuronide [cytosol] + H+ [cytosol]. Glucuronate transport in via proton symport Galantamine Glucuronide, periplasmatic, no gene assigned.
- Galantamine [cytosol] => Galantamine [periplasm]. beta-glucuronidase reaction product export Galantamine, periplasmatic, no gene assigned.
- Galantamine [extracellular space] <=> Galantamine [periplasm]. Galantamine diffusion extracellular to periplasm, no gene assigned.
- L-glutamate [extracellular space] <=> L-glutamate [periplasm]. L-glutamate diffusion extracellular to periplasm, no gene assigned.
- ATP [cytosol] + L-glutamate [periplasm] + H2O [cytosol] => ADP [cytosol] + L-glutamate [cytosol] + H+ [cytosol] + phosphate [cytosol]. L-glutamate transport via ABC system, periplasmatic (EC 3.6.3.21), no gene assigned.
- L-glutamate [periplasm] + H+ [periplasm] => L-glutamate [cytosol] + H+ [cytosol]. L-glutamate transport in via proton symport, periplasmatic, no gene assigned.
- L-glutamate [periplasm] + Sodium [periplasm] => L-glutamate [cytosol] + Sodium [cytosol]. Major Facilitator (Mfs) Tcdb:2.A.18.6.3, periplasmatic, no gene assigned.
- Glycyl-L-asparagine [extracellular space] <=> Glycyl-L-asparagine [periplasm]. Glycyl-L-asparagine diffusion extracellular to periplasm, no gene assigned.